NAD Salvage (SMP0401963)

Organism: Parabacteroides goldsteinii dnLKV18
Category: Metabolite Pathway / Metabolic
Propagated by homology from SMP0000850

Description:
NAD molecules have a relatively short half-life. NAD can be degraded by enzymes, and the degraded NAD molecule can be recouped by NAD salvage cycles. NAD salvage cycles can be used for recycling degraded NAD products such as nicotinamide and nicotinamide D-ribonucleotide. NAD salvage cycles can also be used for absorption of exogenous NAD+. NAD reacts spontaneously with water resulting in the release of hydrogen ion, AMP and beta-nicotinamide D-ribonucleotide. This enzyme can either interact spontaneously with water resulting in the release of D-ribofuranose 5-phosphate, hydrogen ion and Nacinamide. On the other hand beta-nicotinamide D-ribonucleotide can also react with water through NMN amidohydrolase resulting in ammonium, and Nicotinate beta-D-ribonucleotide. Also it can interact with water spontaneously resulting in the release of phosphate resulting in a Nicotinamide riboside. Niacinamide interacts with water through a nicotinamidase resulting in a release of ammonium and nicotinic acid. Nicotinic acid interacts with water and phosphoribosyl pyrophosphate through an ATP driven nicotinate phosphoribosyltransferase resulting in the release of ADP, pyrophosphate and phosphate and nicotinate beta-D-ribonucleotide. Nicotinamide riboside interacts with an ATP driven NadR DNA-binding transcriptional repressor and NMN adenylyltransferase (Escherichia coli) resulting in a ADP, hydrogen ion and beta-nicotinamide D-ribonucleotide. The latter interacts with ATP and hydrogen ions through NadR DNA-binding transcriptional repressor and NMN adenylyltransferase resulting in pyrophosphate and NAD. Nicotinate beta-D-ribonucleotide is adenylated through the interaction with ATP and a hydrogen ion through a nicotinate-mononucleotide adenylyltransferase resulting in pyrophosphate and Nicotinic acid adenine dinucleotide. Nicotinic acid adenine dinucleotide interacts with L-glutamine and water through an ATP driven NAD synthease, NH3-dependent resulting in AMP, pyrophosphate, hydrogen ion, L-glutamic acid and NAD.